One subsystem of Path2Models BMID000000142344, a genome-scale metabolic model of Solibacillus silvestris (strain StLB046): 15 reactions and 18 genes.
The model assigns no subsystems; reactions are grouped by the KEGG pathway of their KEGG reaction, so a group may be only a fragment of its pathway. Arrows are two-way because the pipeline did not curate directions.

- H2O + crotonoyl-CoA(4-) <=> (S)-3-hydroxybutanoyl-CoA(4-) in the intracellular. (S)-3-Hydroxybutanoyl-CoA hydro-lyase (EC 4.2.1.-, 4.2.1.116, 4.2.1.17, 4.2.1.55), encoded by SSIL_1253. KEGG R03026.
- H(+) + NADH(2-) + acetoacetyl-CoA(4-) <=> (S)-3-hydroxybutanoyl-CoA(4-) + NAD(+) in the intracellular. (S)-3-Hydroxybutanoyl-CoA:NAD+ oxidoreductase (EC 1.1.1.157, 1.1.1.211, 1.1.1.35), encoded by SSIL_1032 or SSIL_2032 or SSIL_3406. KEGG R01975.
- CoA + 2-oxoadipate(2-) + NAD(+) <=> NADH(2-) + CO(2) + glutaryl-CoA(5-) in the intracellular. 2-oxoadipate dehydrogenase complex (EC 1.2.1.52, 1.2.4.2, 1.8.1.4, 2.3.1.61), encoded by SSIL_2106. KEGG R01933.
- H2O + indole-3-acetaldehyde + NAD(+) <=> 2 H(+) + NADH(2-) + indole-3-acetate in the intracellular. Indole-3-acetaldehyde:NAD+ oxidoreductase (EC 1.2.1.3), encoded by SSIL_3579. KEGG R02678.
- 2 H(+) + NADH(2-) + (5-hydroxyindol-3-yl)acetate <=> (5-hydroxyindol-3-yl)acetaldehyde + H2O + NAD(+) in the intracellular. 5-Hydroxyindoleacetaldehyde:NAD+ oxidoreductase (EC 1.2.1.3), encoded by SSIL_3579. KEGG R04903.
- H(+) + (5-hydroxyindol-3-yl)acetate + hydrogen peroxide <=> (5-hydroxyindol-3-yl)acetaldehyde + H2O + dioxygen in the intracellular. 5-hydroxyindoleacetaldehyde:oxygen oxidoreductase (EC 1.2.3.1), encoded by SSIL_3579. KEGG R04904.
- 2 H(+) + 2 hydrogen peroxide + 2 superoxide + Cinnavalininate <=> 2 3-hydroxyanthranilate + 4 dioxygen in the intracellular. R02670 (EC 1.11.1.21, 1.11.1.6), encoded by SSIL_0912 or SSIL_2312 or SSIL_2543 or SSIL_3705. KEGG R02670.
- H2O + 3-hydroxy-L-kynurenine zwitterion <=> H(+) + L-alanine zwitterion + 3-hydroxyanthranilate in the intracellular. 3-Hydroxy-L-kynurenine hydrolase (EC 3.7.1.3), encoded by SSIL_1659. KEGG R02668.
- H(+) + N-formylanthranilate + L-alanine zwitterion <=> N-formyl-L-kynurenine zwitterion + H2O in the intracellular. Formylkynurenine hydrolase (EC 3.7.1.3), encoded by SSIL_1659. KEGG R03936.
- H(+) + L-kynurenine zwitterion + formate <=> N-formyl-L-kynurenine zwitterion + H2O in the intracellular. N-Formyl-L-kynurenine amidohydrolase (EC 3.5.1.9), encoded by SSIL_1662. KEGG R01959.
- dioxygen + L-tryptophan zwitterion <=> N-formyl-L-kynurenine zwitterion in the intracellular. L-tryptophan:oxygen 2,3-oxidoreductase (decyclizing) (EC 1.13.11.11, 1.13.11.52), encoded by SSIL_1660. KEGG R00678.
- H2O + L-kynurenine zwitterion <=> H(+) + anthranilate + L-alanine zwitterion in the intracellular. L-Kynurenine hydrolase (EC 3.7.1.3), encoded by SSIL_1659. KEGG R00987.
- H2O + N-formylanthranilate <=> H(+) + anthranilate + formate in the intracellular. N-Formylanthranilate amidohydrolase (EC 3.5.1.9), encoded by SSIL_1662. KEGG R00988.
- H2O + 5-hydroxy-N-formylkynurenine <=> H(+) + 5-hydroxy-L-kynurenine + formate in the intracellular. Aryl-formylamine amidohydrolase (EC 3.5.1.9), encoded by SSIL_1662. KEGG R04911.
- CoA + acetoacetyl-CoA(4-) <=> 2 acetyl-CoA(4-) in the intracellular. Acetyl-CoA:acetyl-CoA C-acetyltransferase (EC 2.3.1.16, 2.3.1.9), encoded by SSIL_0605 or SSIL_1843 or SSIL_2631 or SSIL_2798 or SSIL_3407. KEGG R00238.

Genes: SSIL_1032, SSIL_2032, SSIL_3406, SSIL_1253, SSIL_0605, SSIL_1843, SSIL_2631, SSIL_2798, SSIL_3407, SSIL_0912, SSIL_2312, SSIL_2543, SSIL_3705, SSIL_1662, SSIL_2106, SSIL_1659, SSIL_1660, SSIL_3579

Subsystem: Tryptophan metabolism